1263762.3 (emmamglass/Bacterial_Pathogens_GENRE_Database): Porphyrin and chlorophyll metabolism
Organism: Mycoplasmoides pneumoniae 85084
4 reactions and 3 genes.
The model file names no subsystems; reactions are grouped by the subsystem or pathway that their identifiers have in BiGG, VMH, KEGG or MetaCyc, so a group may be only a fragment of its pathway.
The model names genes by KEGG entries, such as mpn:MPN678. These are probably homologs, not this organism's own genes.

1. Glutamate--Trna Ligase (rxn32256_c), EC 6.1.1.17, 6.1.1.24
   tRNA-Glu + ATP + L-Glutamate <-> L-Glutamyl-tRNA-Glu + PPi + AMP + H+  (cytosol)
   Genes: mpn:MPN678

2. Anaerobic Cobalt Chelatase (rxn37661_c), EC 4.99.1.3
   Co2+ + Sirohydrochlorin <-> Cobalt-precorrin 2 + 2 H+  (cytosol)
   Genes: kal:KALB_1452

3. S-Adenosyl-L-Methionine:Cobalt-Precorrin-5B (C1)-Methyltransferase (rxn07587_c), EC 2.1.1.195
   Cobalt-precorrin 5B + S-Adenosyl-L-methionine <-> Cobalt-precorrin 6 + S-Adenosyl-homocysteine + H+  (cytosol)
   Genes: pth:PTH_0951

4. Protoporphyrinogen-IX:oxygen oxidoreductase (rxn02304_c), EC 1.3.3.4
   2 ProtoporphyrinogenIX + 3 O2 <-> 2 Protoporphyrin + 6 H2O  (cytosol)